Purine metabolism in Bifidobacterium longum subsp. infantis ATCC 15697 = JCM 1222 = DSM 20088
Subsystem of BI_AH_community (m-3-lab/giFBA), a genome-scale metabolic model of Bifidobacterium longum subsp. infantis ATCC 15697 = JCM 1222 = DSM 20088. It holds 70 reactions and 71 genes.
The model file names no subsystems; reactions are grouped by the subsystem or pathway that their identifiers have in BiGG, VMH, KEGG or MetaCyc, so a group may be only a fragment of its pathway.

1. 2,3-Cyclic AMP 3-nucleotidohydrolase (23PDE7__BI), EC 3.1.4.16
   2,3-Cyclic AMP + H2O → 3-AMP(2-) + H+  (c__BI)
   Genes: 391904.5.peg.15

2. 2,3-Cyclic GMP 3-nucleotidohydrolase (23PDE9__BI), EC 3.1.4.16
   2,3-Cyclic GMP + H2O → 3-GMP + H+  (c__BI)
   Genes: 391904.5.peg.15

3. 5aizc decarboxylase (5AIZCDC__BI), EC 4.1.1.21
   5-amino-1-(5-phospho-D-ribosyl)imidazole-4-carboxylate + H+ → 5-amino-1-(5-phospho-D-ribosyl)imidazole + CO2  (c__BI)
   Genes: 391904.5.peg.1993 and 391904.5.peg.1994

4. Adenylate Kinase (ADK1__BI), EC 2.7.4.3
   AMP + ATP ⇌ 2 ADP  (c__BI)
   Genes: 391904.8.2291_17.peg

5. Adenylate Cyclase (ADNCYC__BI), EC 4.6.1.1
   ATP → 3,5-cyclic AMP(1-) + Diphosphate  (c__BI)
   Genes: 391904.5.peg.80

6. Deoxyguanylate Kinase (dGMP:ATP) (DGK1__BI), EC 2.7.4.12, 2.7.4.13, 2.7.4.8
   dGMP + ATP ⇌ ADP + dGDP  (c__BI)
   Genes: 391904.5.peg.733

7. Demand for ATP, Cytosolic (DM_atp_c___BI)
   ATP + H2O → ADP + H+ + phosphate  (c__BI)

8. Glutamine Phosphoribosyldiphosphate Amidotransferase (GLUPRT__BI), EC 2.4.2.14
   L-glutamine + H2O + 5-Phospho-alpha-D-ribose 1-diphosphate → 5-Phospho-beta-D-ribosylamine + L-glutamate + Diphosphate  (c__BI)
   Genes: 391904.8.2036.peg

9. phosphoribosylglycinamide synthetase (PRAGS__BI), EC 6.3.4.13
   ATP + Glycine + 5-Phospho-beta-D-ribosylamine → ADP + N1-(5-Phospho-D-ribosyl)glycinamide + H+ + phosphate  (c__BI)
   Genes: 391904.8.2038.peg

10. GTP diphosphokinase (GTPDPK__BI), EC 2.7.6.5
   ATP + GTP → Guanosine 3-diphosphate 5-triphosphate + AMP + H+  (c__BI)
   Genes: 391904.5.peg.975

11. 5-Nucleotidase (dAMP) (NTD6__BI), EC 3.1.3.5, 3.1.3.89
   dAMP(2-) + H2O → 2-deoxyadenosine + phosphate  (c__BI)
   Genes: 391904.5.peg.2173 or 391904.5.peg.696

12. 5-Nucleotidase (AMP) (NTD7__BI), EC 3.1.3.5
   AMP + H2O → Adenosine + phosphate  (c__BI)
   Genes: 391904.5.peg.2173 or 391904.5.peg.696

13. adenosine hydrolase (ADNUC__BI), EC 3.2.2.8
   Adenosine + H2O → Adenine + D-ribose  (c__BI)
   Genes: 391904.5.peg.2021 or 391904.5.peg.375 or 391904.5.peg.624 or 391904.5.peg.783

14. Adenine Phosphoribosyltransferase (ADPT__BI), EC 2.4.2.7, 2.4.2.8
   5-Phospho-alpha-D-ribose 1-diphosphate + Adenine → AMP + Diphosphate  (c__BI)
   Genes: 391904.5.peg.1156

15. 5-Nucleotidase (dGMP) (NTD8__BI), EC 3.1.3.5, 3.1.3.89
   dGMP + H2O → Deoxyguanosine + phosphate  (c__BI)
   Genes: 391904.5.peg.2173 or 391904.5.peg.696

16. phosphoribosylaminoimidazolesuccinocarboxamide synthase (PRASCSi__BI), EC 6.3.2.6
   5-amino-1-(5-phospho-D-ribosyl)imidazole-4-carboxylate + L-aspartate + ATP → (S)-2-[5-Amino-1-(5-phospho-D-ribosyl)imidazole-4-carboxamido]succinate + ADP + H+ + phosphate  (c__BI)
   Genes: 391904.8.2019_10.peg

17. adenylosuccinate lyase (ADSL2r__BI), EC 4.3.2.2
   (S)-2-[5-Amino-1-(5-phospho-D-ribosyl)imidazole-4-carboxamido]succinate ⇌ 5-Amino-1-(5-Phospho-D-ribosyl)imidazole-4-carboxamide + Fumarate  (c__BI)
   Genes: 391904.5.peg.672

18. Phosphoribosylaminoimidazolecarboxamide Formyltransferase (AICART__BI), EC 2.1.2.3
   10-Formyltetrahydrofolate + 5-Amino-1-(5-Phospho-D-ribosyl)imidazole-4-carboxamide ⇌ 5-Formamido-1-(5-phospho-D-ribosyl)imidazole-4-carboxamide + 5,6,7,8-Tetrahydrofolate  (c__BI)
   Genes: 391904.8.1188_12.peg

19. IMP Cyclohydrolase (IMPC__BI), EC 2.1.2.3, 3.5.4.10
   H2O + IMP ⇌ 5-Formamido-1-(5-phospho-D-ribosyl)imidazole-4-carboxamide  (c__BI)
   Genes: 391904.8.1188_12.peg

20. adenylsuccinate lyase (ADSL1r__BI), EC 4.3.2.2
   N6-(1,2-Dicarboxyethyl)-AMP ⇌ Fumarate + AMP  (c__BI)
   Genes: 391904.5.peg.672

21. Phosphoribosylformylglycinamidine Synthase (PRFGS__BI), EC 6.3.5.3
   ATP + N2-Formyl-N1-(5-phospho-D-ribosyl)glycinamide + L-glutamine + H2O → ADP + 2-(Formamido)-N1-(5-phospho-D-ribosyl)acetamidine + L-glutamate + H+ + phosphate  (c__BI)
   Genes: 391904.8.2020_5_6.peg or 391904.8.2020_5_6.peg

22. phosphoribosylaminoimidazole synthase (PRAIS__BI), EC 6.3.3.1
   2-(Formamido)-N1-(5-phospho-D-ribosyl)acetamidine + ATP → ADP + 5-amino-1-(5-phospho-D-ribosyl)imidazole + 2 H+ + phosphate  (c__BI)
   Genes: 391904.8.2037_8.peg

23. Ribonucleoside-Diphosphate Reductase (ADP) (RNDR1__BI), EC 1.17.4.1
   ADP + Reduced thioredoxin → dADP + H2O + Oxidized thioredoxin  (c__BI)
   Genes: 391904.5.peg.2490 and 391904.5.peg.2491 and 391904.5.peg.2492

24. ATP:AMP Phosphotransferase Ec:2.7.4.11 (r0345__BI)
   ATP + dAMP(2-) ⇌ ADP + dADP  (c__BI)
   Genes: 391904.5.peg.2225

25. Ribonucleoside-Diphosphate Reductase (GDP) (RNDR2__BI), EC 1.17.4.1
   GDP + Reduced thioredoxin → dGDP + H2O + Oxidized thioredoxin  (c__BI)
   Genes: 391904.5.peg.2490 and 391904.5.peg.2491 and 391904.5.peg.2492

26. ribonucleoside-triphosphate reductase (ATP) (RNTR1__BI), EC 1.17.4.2
   ATP + Reduced thioredoxin → dATP + H2O + Oxidized thioredoxin  (c__BI)
   Genes: 391904.5.peg.596

27. ribonucleoside-triphosphate reductase (GTP) (RNTR2__BI), EC 1.17.4.2
   GTP + Reduced thioredoxin → dGTP + H2O + Oxidized thioredoxin  (c__BI)
   Genes: 391904.5.peg.596

28. Nucleoside triphosphate tripolyhydrolase (NTPTP1__BI), EC 3.1.5.1
   dGTP + H2O → Deoxyguanosine + triphosphate(5-)  (c__BI)
   Genes: 391904.5.peg.2009

29. Sulfate Adenylyltransferase (SADT__BI), EC 2.7.7.4
   sulfate + ATP + H+ → 5-adenylyl sulfate(2-) + Diphosphate  (c__BI)
   Genes: 391904.8.1941_11.peg or 391904.8.1942_11.peg or 391904.8.1944_4.peg

30. urease (UREA__BI), EC 3.5.1.5
   Urea + H2O + 2 H+ → CO2 + 2 Ammonium  (c__BI)
   Genes: 391904.5.peg.111 and 391904.5.peg.112 and 391904.5.peg.113 and 391904.5.peg.114 and 391904.5.peg.115 and 391904.5.peg.116

31. 5aizc decarboxylase (5AIZCDC__AH), EC 4.1.1.21
   5-amino-1-(5-phospho-D-ribosyl)imidazole-4-carboxylate + H+ → 5-amino-1-(5-phospho-D-ribosyl)imidazole + CO2  (c__AH)
   Genes: 411469.3.peg.1718

32. Adenylate Kinase (ADK1__AH), EC 2.7.4.3
   AMP + ATP ⇌ 2 ADP  (c__AH)
   Genes: 411469.3.551_17.peg

33. Adenine Phosphoribosyltransferase (ADPT__AH), EC 2.4.2.7, 2.4.2.8
   Adenine + 5-Phospho-alpha-D-ribose 1-diphosphate → AMP + Diphosphate  (c__AH)
   Genes: 411469.3.peg.1484

34. Deoxyguanylate Kinase (dGMP:ATP) (DGK1__AH), EC 2.7.4.12, 2.7.4.13, 2.7.4.8
   dGMP + ATP ⇌ ADP + dGDP  (c__AH)
   Genes: 411469.3.peg.2084

35. Demand for ATP, Cytosolic (DM_atp_c___AH)
   ATP + H2O → ADP + H+ + phosphate  (c__AH)

36. Glutamine Phosphoribosyldiphosphate Amidotransferase (GLUPRT__AH), EC 2.4.2.14
   L-glutamine + H2O + 5-Phospho-alpha-D-ribose 1-diphosphate → 5-Phospho-beta-D-ribosylamine + L-glutamate + Diphosphate  (c__AH)
   Genes: 411469.3.1338.peg

37. phosphoribosylglycinamide synthetase (PRAGS__AH), EC 6.3.4.13
   ATP + Glycine + 5-Phospho-beta-D-ribosylamine → ADP + N1-(5-Phospho-D-ribosyl)glycinamide + H+ + phosphate  (c__AH)
   Genes: 411469.3.1721.peg or 411469.3.2420_5_6.peg

38. phosphoribosylglycinamide formyltransferase, irreversible (GARFTi__AH), EC 2.1.2.2
   N1-(5-Phospho-D-ribosyl)glycinamide + 10-Formyltetrahydrofolate → N2-Formyl-N1-(5-phospho-D-ribosyl)glycinamide + H+ + 5,6,7,8-Tetrahydrofolate  (c__AH)
   Genes: 411469.3.1720_3.peg

39. Phosphoribosylformylglycinamidine Synthase (PRFGS__AH), EC 6.3.5.3
   ATP + N2-Formyl-N1-(5-phospho-D-ribosyl)glycinamide + L-glutamine + H2O → ADP + 2-(Formamido)-N1-(5-phospho-D-ribosyl)acetamidine + L-glutamate + H+ + phosphate  (c__AH)
   Genes: 411469.3.2420_5_6.peg or 411469.3.2420_5_6.peg

40. phosphoribosylaminoimidazole synthase (PRAIS__AH), EC 6.3.3.1
   2-(Formamido)-N1-(5-phospho-D-ribosyl)acetamidine + ATP → ADP + 5-amino-1-(5-phospho-D-ribosyl)imidazole + 2 H+ + phosphate  (c__AH)
   Genes: 411469.3.1719_8.peg

41. Phosphoribosylaminoimidazolecarboxamide Formyltransferase (AICART__AH), EC 2.1.2.3
   10-Formyltetrahydrofolate + 5-Amino-1-(5-Phospho-D-ribosyl)imidazole-4-carboxamide ⇌ 5-Formamido-1-(5-phospho-D-ribosyl)imidazole-4-carboxamide + 5,6,7,8-Tetrahydrofolate  (c__AH)
   Genes: 411469.3.1124_12.peg

42. IMP Cyclohydrolase (IMPC__AH), EC 2.1.2.3, 3.5.4.10
   H2O + IMP ⇌ 5-Formamido-1-(5-phospho-D-ribosyl)imidazole-4-carboxamide  (c__AH)
   Genes: 411469.3.1123.peg or 411469.3.1124_12.peg

43. GTP diphosphokinase (GTPDPK__AH), EC 2.7.6.5
   ATP + GTP → Guanosine 3-diphosphate 5-triphosphate + AMP + H+  (c__AH)
   Genes: 411469.3.peg.1177 or 411469.3.peg.1200 or (411469.3.peg.1449 and 411469.3.peg.2073 and 411469.3.peg.327)

44. Guanine Phosphoribosyltransferase (GUAPRT__AH), EC 2.4.2.22, 2.4.2.7, 2.4.2.8
   Guanine + 5-Phospho-alpha-D-ribose 1-diphosphate → GMP + Diphosphate  (c__AH)
   Genes: 411469.3.peg.1827

45. Guanylate Kinase (GMP:ATP) (GK1__AH), EC 2.7.4.8
   ATP + GMP ⇌ ADP + GDP  (c__AH)
   Genes: 411469.3.peg.2084

46. Hypoxanthine Phosphoribosyltransferase (Hypoxanthine) (HXPRT__AH), EC 2.4.2.8
   Hypoxanthine + 5-Phospho-alpha-D-ribose 1-diphosphate → IMP + Diphosphate  (c__AH)
   Genes: 411469.3.peg.1827

47. Adenylosuccinate Synthase (ADSS__AH), EC 6.3.4.4
   L-aspartate + IMP + GTP → N6-(1,2-Dicarboxyethyl)-AMP + GDP + 2 H+ + phosphate  (c__AH)
   Genes: 411469.3.1341.peg

48. adenylsuccinate lyase (ADSL1r__AH), EC 4.3.2.2
   N6-(1,2-Dicarboxyethyl)-AMP ⇌ Fumarate + AMP  (c__AH)
   Genes: 411469.3.peg.1339

49. adenylosuccinate lyase (ADSL2r__AH), EC 4.3.2.2
   (S)-2-[5-Amino-1-(5-phospho-D-ribosyl)imidazole-4-carboxamido]succinate ⇌ 5-Amino-1-(5-Phospho-D-ribosyl)imidazole-4-carboxamide + Fumarate  (c__AH)
   Genes: 411469.3.peg.1339

50. IMP Dehydrogenase (IMPD__AH), EC 1.1.1.205
   H2O + IMP + NAD+ → H+ + NADH + Xanthosine 5-phosphate  (c__AH)
   Genes: 411469.3.351_19.peg

51. GMP Synthase (GMPS2__AH), EC 6.3.5.2
   Xanthosine 5-phosphate + ATP + L-glutamine + H2O → AMP + L-glutamate + GMP + 2 H+ + Diphosphate  (c__AH)
   Genes: 411469.3.2650_17.peg

52. phosphoribosylaminoimidazolesuccinocarboxamide synthase (PRASCSi__AH), EC 6.3.2.6
   5-amino-1-(5-phospho-D-ribosyl)imidazole-4-carboxylate + L-aspartate + ATP → (S)-2-[5-Amino-1-(5-phospho-D-ribosyl)imidazole-4-carboxamido]succinate + ADP + H+ + phosphate  (c__AH)
   Genes: 411469.3.891_10.peg

53. ribonucleoside-triphosphate reductase (ATP) (RNTR1__AH), EC 1.17.4.2
   ATP + Reduced thioredoxin → dATP + H2O + Oxidized thioredoxin  (c__AH)
   Genes: 411469.3.peg.489

54. ribonucleoside-triphosphate reductase (GTP) (RNTR2__AH), EC 1.17.4.2
   GTP + Reduced thioredoxin → dGTP + H2O + Oxidized thioredoxin  (c__AH)
   Genes: 411469.3.peg.489

55. Sulfate Adenylyltransferase (SADT__AH), EC 2.7.7.4
   sulfate + ATP + H+ → 5-adenylyl sulfate(2-) + Diphosphate  (c__AH)
   Genes: 411469.3.2810_9.peg or 411469.3.2811_10.peg or 411469.3.723_10.peg or 411469.3.724_9.peg

56. xanthine phosphoribosyltransferase (XPPT__AH), EC 2.4.2.22, 2.4.2.8
   5-Phospho-alpha-D-ribose 1-diphosphate + Xanthine → Diphosphate + Xanthosine 5-phosphate  (c__AH)
   Genes: 411469.3.2546.peg

57. ATP:AMP Phosphotransferase Ec:2.7.4.11 (r0345__AH)
   dAMP(2-) + ATP ⇌ ADP + dADP  (c__AH)
   Genes: 411469.3.peg.551

58. Adenylosuccinate Synthase (ADSS__BI), EC 6.3.4.4
   L-aspartate + IMP + GTP → N6-(1,2-Dicarboxyethyl)-AMP + GDP + 2 H+ + phosphate  (c__BI)
   Genes: 391904.8.128.peg

59. Guanylate Kinase (GMP:ATP) (GK1__BI), EC 2.7.4.8
   GMP + ATP ⇌ ADP + GDP  (c__BI)
   Genes: 391904.5.peg.733

60. GMP Synthase (GMPS2__BI), EC 6.3.5.2
   Xanthosine 5-phosphate + ATP + L-glutamine + H2O → AMP + L-glutamate + GMP + 2 H+ + Diphosphate  (c__BI)
   Genes: 391904.8.1073_18.peg or 391904.8.588_17.peg

61. 5-Nucleotidase (GMP) (NTD9__BI), EC 3.1.3.5
   GMP + H2O → Guanosine + phosphate  (c__BI)
   Genes: 391904.5.peg.2173 or 391904.5.peg.696

62. Guanosine ribohydrolase (GNNUC__BI), EC 3.2.2.1
   Guanosine + H2O → Guanine + D-ribose  (c__BI)
   Genes: 391904.5.peg.2021 or 391904.5.peg.375 or 391904.5.peg.624 or 391904.5.peg.783

63. Guanine Phosphoribosyltransferase (GUAPRT__BI), EC 2.4.2.22, 2.4.2.7, 2.4.2.8
   Guanine + 5-Phospho-alpha-D-ribose 1-diphosphate → GMP + Diphosphate  (c__BI)
   Genes: 391904.5.peg.533

64. Hypoxanthine Phosphoribosyltransferase (Hypoxanthine) (HXPRT__BI), EC 2.4.2.8
   Hypoxanthine + 5-Phospho-alpha-D-ribose 1-diphosphate → IMP + Diphosphate  (c__BI)
   Genes: 391904.5.peg.533

65. IMP Dehydrogenase (IMPD__BI), EC 1.1.1.205
   H2O + IMP + NAD+ → H+ + NADH + Xanthosine 5-phosphate  (c__BI)
   Genes: 391904.8.1793_19.peg

66. 5-Nucleotidase (XMP) (NTD10__BI), EC 3.1.3.5
   H2O + Xanthosine 5-phosphate → xanthosine + phosphate  (c__BI)
   Genes: 391904.5.peg.2173 or 391904.5.peg.696

67. Xanthosine hydrolase (XTSNH__BI), EC 3.2.2.8
   H2O + xanthosine → D-ribose + Xanthine  (c__BI)
   Genes: 391904.5.peg.2021 or 391904.5.peg.375 or 391904.5.peg.624 or 391904.5.peg.783

68. xanthine phosphoribosyltransferase (XPPT__BI), EC 2.4.2.22, 2.4.2.8
   5-Phospho-alpha-D-ribose 1-diphosphate + Xanthine → Diphosphate + Xanthosine 5-phosphate  (c__BI)
   Genes: 391904.8.1685.peg

69. 5-Nucleotidase (IMP) (NTD11__BI), EC 3.1.3.5, 3.1.3.99
   H2O + IMP → Inosine + phosphate  (c__BI)
   Genes: 391904.5.peg.2173 or 391904.5.peg.696

70. Inosine hydrolase (INSH__BI), EC 3.2.2.8
   Inosine + H2O → Hypoxanthine + D-ribose  (c__BI)
   Genes: 391904.5.peg.2021 or 391904.5.peg.375 or 391904.5.peg.624 or 391904.5.peg.783

Genes: 391904.5.peg.15, 391904.5.peg.1993, 391904.5.peg.1994, 391904.8.2291_17.peg, 391904.5.peg.80, 391904.5.peg.2021, 391904.5.peg.375, 391904.5.peg.624, 391904.5.peg.783, 391904.5.peg.1156, 391904.5.peg.672, 391904.8.128.peg, 391904.8.1188_12.peg, 391904.5.peg.733, 391904.8.2036.peg, 391904.8.1073_18.peg, 391904.8.588_17.peg, 391904.5.peg.975, 391904.5.peg.533, 391904.8.1793_19.peg, 391904.5.peg.2173, 391904.5.peg.696, 391904.5.peg.2009, 391904.8.2038.peg, 391904.8.2037_8.peg, 391904.8.2019_10.peg, 391904.8.2020_5_6.peg, 391904.5.peg.2490, 391904.5.peg.2491, 391904.5.peg.2492, 391904.5.peg.596, 391904.8.1941_11.peg, 391904.8.1942_11.peg, 391904.8.1944_4.peg, 391904.5.peg.111, 391904.5.peg.112, 391904.5.peg.113, 391904.5.peg.114, 391904.5.peg.115, 391904.5.peg.116, 391904.8.1685.peg, 391904.5.peg.2225, 411469.3.peg.1718, 411469.3.551_17.peg, 411469.3.peg.1484, 411469.3.peg.1339, 411469.3.1341.peg, 411469.3.1124_12.peg, 411469.3.peg.2084, 411469.3.1720_3.peg, 411469.3.1338.peg, 411469.3.2650_17.peg, 411469.3.peg.1177, 411469.3.peg.1200, 411469.3.peg.1449, 411469.3.peg.2073, 411469.3.peg.327, 411469.3.peg.1827, 411469.3.1123.peg, 411469.3.351_19.peg, 411469.3.1721.peg, 411469.3.2420_5_6.peg, 411469.3.1719_8.peg, 411469.3.891_10.peg, 411469.3.peg.489, 411469.3.2810_9.peg, 411469.3.2811_10.peg, 411469.3.723_10.peg, 411469.3.724_9.peg, 411469.3.2546.peg, 411469.3.peg.551